A KEGG organism pathway
Organism: Escherichia coli O104:H4 2009EL-2050 (EAEC) (Prokaryotes > Bacteria > Enterobacteria > Escherichia) (part 3 of 10)
Projected from a reference pathway through KEGG orthologs, so not all of it need apply to this organism.

[Reaction sequence 16]
(8) 1,4-Dihydroxy-2-naphthoate + all-trans-Polyprenyl diphosphate <=> Demethylmenaquinol. all-trans-Polyprenyl diphosphate + 1,4-Dihydroxy-2-naphthoate <=> Demethylmenaquinol + Diphosphate + CO2 (R10757, EC 2.5.1.74). Catalysed by 1,4-dihydroxy-2-naphthoate polyprenyltransferase: O3M_24135.
(9) Demethylmenaquinol <=> Menaquinol. Demethylmenaquinol + S-Adenosyl-L-methionine <=> Menaquinol + S-Adenosyl-L-homocysteine (R09736, EC 2.1.1.163). Catalysed by demethylmenaquinone methyltransferase / 2-methoxy-6-polyprenyl-1,4-benzoquinol methylase: ubiE (O3M_24610).

[Reaction sequence 17]
(1) Chorismate <=> 4-Hydroxybenzoate. 4-Hydroxybenzoate + Pyruvate <=> Chorismate (R01302, EC 4.1.3.40). Catalysed by chorismate lyase: ubiC (O3M_23580).
(2) 4-Hydroxybenzoate + all-trans-Polyprenyl diphosphate <=> 4-Hydroxy-3-polyprenylbenzoate. all-trans-Polyprenyl diphosphate + 4-Hydroxybenzoate <=> 4-Hydroxy-3-polyprenylbenzoate + Diphosphate (R05000, EC 2.5.1.39). Catalysed by 4-hydroxybenzoate polyprenyltransferase: ubiA (O3M_23575).
(3) 4-Hydroxy-3-polyprenylbenzoate <=> 2-Polyprenylphenol. 2-Polyprenylphenol + CO2 <=> 4-Hydroxy-3-polyprenylbenzoate (R04985, EC 4.1.1.98). Catalysed by 4-hydroxy-3-polyprenylbenzoate decarboxylase: O3M_24570; flavin prenyltransferase: O3M_05880, O3M_07890.
(4) 2-Polyprenylphenol <=> 2-Polyprenyl-6-hydroxyphenol. 2-Polyprenylphenol + NADPH + H+ + Oxygen <=> 2-Polyprenyl-6-hydroxyphenol + NADP+ + H2O (R08768, EC 1.14.13.240). Catalysed by 2-polyprenylphenol 6-hydroxylase: O3M_04980.
(5) 2-Polyprenyl-6-hydroxyphenol <=> 2-Polyprenyl-6-methoxyphenol. 2-Polyprenyl-6-hydroxyphenol + S-Adenosyl-L-methionine <=> 2-Polyprenyl-6-methoxyphenol + S-Adenosyl-L-homocysteine (R08769, EC 2.1.1.222). Catalysed by 2-polyprenyl-6-hydroxyphenyl methylase / 3-demethylubiquinone-9 3-methyltransferase: O3M_08270.
(6) 2-Polyprenyl-6-methoxyphenol <=> 2-Methoxy-6-all-trans-polyprenyl-1,4-benzoquinol. 2-Polyprenyl-6-methoxyphenol + Oxygen <=> 2-Methoxy-6-all-trans-polyprenyl-1,4-benzoquinol + H2O (R12658, EC 1.14.13.-). Catalysed by 2-octaprenyl-6-methoxyphenol hydroxylase: O3M_04975.
(7) 2-Methoxy-6-all-trans-polyprenyl-1,4-benzoquinol <=> 5-Methoxy-2-methyl-3-(all-trans-polyprenyl)benzene-1,4-diol. S-Adenosyl-L-methionine + 2-Methoxy-6-all-trans-polyprenyl-1,4-benzoquinol <=> S-Adenosyl-L-homocysteine + 5-Methoxy-2-methyl-3-(all-trans-polyprenyl)benzene-1,4-diol (R09737, EC 2.1.1.201). Catalysed by demethylmenaquinone methyltransferase / 2-methoxy-6-polyprenyl-1,4-benzoquinol methylase: ubiE.
(8) 5-Methoxy-2-methyl-3-(all-trans-polyprenyl)benzene-1,4-diol <=> 3-Demethylubiquinol. 5-Methoxy-2-methyl-3-(all-trans-polyprenyl)benzene-1,4-diol + Reduced acceptor + Oxygen <=> 3-Demethylubiquinol + Acceptor + H2O (R12067, EC 1.14.99.60). Catalysed by 3-demethoxyubiquinol 3-hydroxylase: ubiF (O3M_18255).
(9) 3-Demethylubiquinol <=> Ubiquinol. S-Adenosyl-L-methionine + 3-Demethylubiquinol <=> S-Adenosyl-L-homocysteine + Ubiquinol (R12657, EC 2.1.1.64). Catalysed by 2-polyprenyl-6-hydroxyphenyl methylase / 3-demethylubiquinone-9 3-methyltransferase: O3M_08270.

[Reaction sequence 18]
(1) D-Glyceraldehyde 3-phosphate + Pyruvate <=> 1-Deoxy-D-xylulose 5-phosphate. Pyruvate + D-Glyceraldehyde 3-phosphate <=> 1-Deoxy-D-xylulose 5-phosphate + CO2 (R05636, EC 2.2.1.7). Catalysed by 1-deoxy-D-xylulose-5-phosphate synthase: O3M_19390.
(2) 1-Deoxy-D-xylulose 5-phosphate <=> 2-C-Methyl-D-erythritol 4-phosphate. 2-C-Methyl-D-erythritol 4-phosphate + NADP+ <=> 1-Deoxy-D-xylulose 5-phosphate + NADPH + H+ (R05688, EC 1.1.1.267). Catalysed by 1-deoxy-D-xylulose-5-phosphate reductoisomerase: O3M_20605.
(3) 2-C-Methyl-D-erythritol 4-phosphate <=> 4-(Cytidine 5'-diphospho)-2-C-methyl-D-erythritol. 2-C-Methyl-D-erythritol 4-phosphate + CTP <=> 4-(Cytidine 5'-diphospho)-2-C-methyl-D-erythritol + Diphosphate (R05633, EC 2.7.7.60). Catalysed by 2-C-methyl-D-erythritol 4-phosphate cytidylyltransferase: ispD (O3M_05840).
(4) 4-(Cytidine 5'-diphospho)-2-C-methyl-D-erythritol <=> 2-Phospho-4-(cytidine 5'-diphospho)-2-C-methyl-D-erythritol. 4-(Cytidine 5'-diphospho)-2-C-methyl-D-erythritol + ATP <=> 2-Phospho-4-(cytidine 5'-diphospho)-2-C-methyl-D-erythritol + ADP (R05634, EC 2.7.1.148). Catalysed by 4-diphosphocytidyl-2-C-methyl-D-erythritol kinase: ipk (O3M_14590).
(5) 2-Phospho-4-(cytidine 5'-diphospho)-2-C-methyl-D-erythritol <=> 2-C-Methyl-D-erythritol 2,4-cyclodiphosphate. 2-Phospho-4-(cytidine 5'-diphospho)-2-C-methyl-D-erythritol <=> 2-C-Methyl-D-erythritol 2,4-cyclodiphosphate + CMP (R05637, EC 4.6.1.12). Catalysed by 2-C-methyl-D-erythritol 2,4-cyclodiphosphate synthase: ispF (O3M_05845).
(6) 2-C-Methyl-D-erythritol 2,4-cyclodiphosphate <=> 1-Hydroxy-2-methyl-2-butenyl 4-diphosphate. 2-C-Methyl-D-erythritol 2,4-cyclodiphosphate + 2 Reduced ferredoxin <=> 1-Hydroxy-2-methyl-2-butenyl 4-diphosphate + H2O + 2 Oxidized ferredoxin (R08689, EC 1.17.7.1). Catalysed by (E)-4-hydroxy-3-methylbut-2-enyl-diphosphate synthase: ispG (O3M_06885). Alternatively: 1-Hydroxy-2-methyl-2-butenyl 4-diphosphate + H2O + Oxidized flavodoxin <=> 2-C-Methyl-D-erythritol 2,4-cyclodiphosphate + Reduced flavodoxin (R10859, EC 1.17.7.3). Catalysed by (E)-4-hydroxy-3-methylbut-2-enyl-diphosphate synthase: ispG.
(7) 1-Hydroxy-2-methyl-2-butenyl 4-diphosphate <=> Isopentenyl diphosphate. 1-Hydroxy-2-methyl-2-butenyl 4-diphosphate + 2 Reduced ferredoxin + 2 H+ <=> Isopentenyl diphosphate + 2 Oxidized ferredoxin + H2O (R05884, EC 1.17.7.4). Catalysed by 4-hydroxy-3-methylbut-2-en-1-yl diphosphate reductase: ispH (O3M_21305).
(8) Isopentenyl diphosphate <=> Dimethylallyl diphosphate (R01123, EC 5.3.3.2). Catalysed by isopentenyl-diphosphate Delta-isomerase: O3M_05065.

[Reaction sequence 19]
(1) Phenylacetic acid <=> Phenylacetyl-CoA. ATP + Phenylacetic acid + CoA <=> AMP + Diphosphate + Phenylacetyl-CoA (R02539, EC 6.2.1.30). Catalysed by phenylacetate-CoA ligase: O3M_13455.
(2) Phenylacetyl-CoA <=> 2-(1,2-Epoxy-1,2-dihydrophenyl)acetyl-CoA. Phenylacetyl-CoA + Oxygen + NADPH + H+ <=> 2-(1,2-Epoxy-1,2-dihydrophenyl)acetyl-CoA + H2O + NADP+ (R09838, EC 1.14.13.149). Catalysed by ring-1,2-phenylacetyl-CoA epoxidase subunit PaaA: paaA (O3M_13505); ring-1,2-phenylacetyl-CoA epoxidase subunit PaaB: paaB (O3M_13500); ring-1,2-phenylacetyl-CoA epoxidase subunit PaaC: O3M_13495; ring-1,2-phenylacetyl-CoA epoxidase subunit PaaD: O3M_13490; ring-1,2-phenylacetyl-CoA epoxidase subunit PaaE: O3M_13485.
(3) 2-(1,2-Epoxy-1,2-dihydrophenyl)acetyl-CoA <=> 2-Oxepin-2(3H)-ylideneacetyl-CoA (R09837, EC 5.3.3.18). Catalysed by 2-(1,2-epoxy-1,2-dihydrophenyl)acetyl-CoA isomerase: O3M_13475.
(4) 2-Oxepin-2(3H)-ylideneacetyl-CoA <=> 3-Oxo-5,6-dehydrosuberyl-CoA semialdehyde. 2-Oxepin-2(3H)-ylideneacetyl-CoA + H2O <=> 3-Oxo-5,6-dehydrosuberyl-CoA semialdehyde (R09836, EC 3.3.2.12). Catalysed by oxepin-CoA hydrolase / 3-oxo-5,6-dehydrosuberyl-CoA semialdehyde dehydrogenase: O3M_13510.
(5) 3-Oxo-5,6-dehydrosuberyl-CoA semialdehyde <=> 3-Oxo-5,6-dehydrosuberyl-CoA. 3-Oxo-5,6-dehydrosuberyl-CoA semialdehyde + NADP+ + H2O <=> 3-Oxo-5,6-dehydrosuberyl-CoA + NADPH + H+ (R09820, EC 1.2.1.91). Catalysed by oxepin-CoA hydrolase / 3-oxo-5,6-dehydrosuberyl-CoA semialdehyde dehydrogenase: O3M_13510.
(6) 3-Oxo-5,6-dehydrosuberyl-CoA <=> 5-Carboxy-2-pentenoyl-CoA. 3-Oxo-5,6-dehydrosuberyl-CoA + CoA <=> 5-Carboxy-2-pentenoyl-CoA + Acetyl-CoA (R09839, EC 2.3.1.223). Catalysed by 3-oxo-5,6-didehydrosuberyl-CoA/3-oxoadipyl-CoA thiolase: O3M_13460; 2-(1,2-epoxy-1,2-dihydrophenyl)acetyl-CoA isomerase: O3M_13475.
(7) 5-Carboxy-2-pentenoyl-CoA <=> (3S)-3-Hydroxyadipyl-CoA. 5-Carboxy-2-pentenoyl-CoA + H2O <=> (3S)-3-Hydroxyadipyl-CoA (R06942, EC 4.2.1.17). Catalysed by enoyl-CoA hydratase: O3M_13480; 3-hydroxyacyl-CoA dehydrogenase / enoyl-CoA hydratase / 3-hydroxybutyryl-CoA epimerase: fadJ; 3-hydroxyacyl-CoA dehydrogenase / enoyl-CoA hydratase / 3-hydroxybutyryl-CoA epimerase / enoyl-CoA isomerase: fadB.
(8) (3S)-3-Hydroxyadipyl-CoA <=> 3-Oxoadipyl-CoA. (3S)-3-Hydroxyadipyl-CoA + NAD+ <=> 3-Oxoadipyl-CoA + NADH + H+ (R06941, EC 1.1.1.157, 1.1.1.35). Catalysed by 3-hydroxybutyryl-CoA dehydrogenase: O3M_13470; 3-hydroxyacyl-CoA dehydrogenase / enoyl-CoA hydratase / 3-hydroxybutyryl-CoA epimerase: fadJ; 3-hydroxyacyl-CoA dehydrogenase / enoyl-CoA hydratase / 3-hydroxybutyryl-CoA epimerase / enoyl-CoA isomerase: fadB.
(9) 3-Oxoadipyl-CoA <=> Succinyl-CoA. Succinyl-CoA + Acetyl-CoA <=> CoA + 3-Oxoadipyl-CoA (R00829, EC 2.3.1.16, 2.3.1.174). Catalysed by acetyl-CoA acyltransferase: fadI, fadA; 3-oxo-5,6-didehydrosuberyl-CoA/3-oxoadipyl-CoA thiolase: O3M_13460.

[Reaction sequence 20 (genes listed for only part of it)]
(1) Sulfur-carrier protein <=> Adenylyl-[sulfur-carrier protein]. Sulfur-carrier protein + ATP <=> Adenylyl-[sulfur-carrier protein] + Diphosphate (R07459, EC 2.7.7.73). Catalysed by sulfur carrier protein ThiS adenylyltransferase: O3M_23815.
(2) Adenylyl-[sulfur-carrier protein] <=> Thiocarboxy-[sulfur-carrier protein]. [Enzyme]-S-sulfanylcysteine + Adenylyl-[sulfur-carrier protein] + Reduced acceptor <=> AMP + Thiocarboxy-[sulfur-carrier protein] + [Enzyme]-cysteine + Acceptor (R07461, EC 2.8.1.4). Catalysed by tRNA uracil 4-sulfurtransferase: O3M_19375.
(3) New starting compound: L-Tyrosine <=> Iminoglycine. L-Tyrosine + S-Adenosyl-L-methionine + Reduced acceptor <=> Iminoglycine + 4-Cresol + 5'-Deoxyadenosine + L-Methionine + Acceptor (R10246, EC 4.1.99.19). Catalysed by 2-iminoacetate synthase: thiH (O3M_23830).
(4) 1-Deoxy-D-xylulose 5-phosphate + Iminoglycine + Thiocarboxy-[sulfur-carrier protein] <=> 2-[(2R,5Z)-2-Carboxy-4-methylthiazol-5(2H)-ylidene]ethyl phosphate. 1-Deoxy-D-xylulose 5-phosphate + Iminoglycine + Thiocarboxy-[sulfur-carrier protein] <=> 2-[(2R,5Z)-2-Carboxy-4-methylthiazol-5(2H)-ylidene]ethyl phosphate + Sulfur-carrier protein + 2 H2O (R10247, EC 2.8.1.10). Catalysed by thiazole synthase: thiG (O3M_23825).
(5) 2-[(2R,5Z)-2-Carboxy-4-methylthiazol-5(2H)-ylidene]ethyl phosphate <=> 2-(2-Carboxy-4-methylthiazol-5-yl)ethyl phosphate. Reaction R09977. No gene is listed for this step.
(6) New starting compound: Aminoimidazole ribotide <=> 4-Amino-2-methyl-5-(phosphooxymethyl)pyrimidine. Aminoimidazole ribotide + S-Adenosyl-L-methionine <=> 4-Amino-2-methyl-5-(phosphooxymethyl)pyrimidine + 5'-Deoxyadenosine + L-Methionine + Formate + CO (R03472, EC 4.1.99.17). Catalysed by phosphomethylpyrimidine synthase: O3M_23805.
(7) 4-Amino-2-methyl-5-(phosphooxymethyl)pyrimidine <=> 4-Amino-5-hydroxymethyl-2-methylpyrimidine diphosphate. ATP + 4-Amino-2-methyl-5-(phosphooxymethyl)pyrimidine <=> ADP + 4-Amino-5-hydroxymethyl-2-methylpyrimidine diphosphate (R04509, EC 2.7.4.7). Catalysed by hydroxymethylpyrimidine/phosphomethylpyrimidine kinase: O3M_08895.
(8) 4-Amino-5-hydroxymethyl-2-methylpyrimidine diphosphate + 2-(2-Carboxy-4-methylthiazol-5-yl)ethyl phosphate <=> Thiamin monophosphate. 4-Amino-5-hydroxymethyl-2-methylpyrimidine diphosphate + 2-(2-Carboxy-4-methylthiazol-5-yl)ethyl phosphate <=> Thiamin monophosphate + Diphosphate + CO2 (R10712, EC 2.5.1.3). Catalysed by thiamine-phosphate pyrophosphorylase: O3M_23810.
(9) Thiamin monophosphate <=> Thiamin diphosphate. ATP + Thiamin monophosphate <=> ADP + Thiamin diphosphate (R00617, EC 2.7.4.16). Catalysed by thiamine-monophosphate kinase: O3M_19405.

[Reaction sequence 21]
(1) ADP <=> dADP. dADP + Thioredoxin disulfide + H2O <=> Thioredoxin + ADP (R02017, EC 1.17.4.1). Catalysed by ribonucleoside-diphosphate reductase alpha chain: O3M_06220, O3M_08260, O3M_25849; ribonucleoside-diphosphate reductase beta chain: nrdF (O3M_06215), nrdB (O3M_08255), nrdB (O3M_25844).
(2) dADP <=> dATP. ATP + dADP <=> ADP + dATP (R01137, EC 2.7.4.6). Catalysed by nucleoside-diphosphate kinase: ndk (O3M_06870).
(3) New starting compound: GDP <=> dGDP. dGDP + Thioredoxin disulfide + H2O <=> GDP + Thioredoxin (R02019, EC 1.17.4.1). Catalysed by ribonucleoside-diphosphate reductase alpha chain: O3M_06220, O3M_08260, O3M_25849; ribonucleoside-diphosphate reductase beta chain: nrdF, nrdB.
(4) dGDP <=> dGTP. ATP + dGDP <=> ADP + dGTP (R01857, EC 2.7.4.6). Catalysed by nucleoside-diphosphate kinase: ndk.
(5) New starting compound: CDP <=> dCDP. dCDP + Thioredoxin disulfide + H2O <=> Thioredoxin + CDP (R02024, EC 1.17.4.1). Catalysed by ribonucleoside-diphosphate reductase alpha chain: O3M_06220, O3M_08260, O3M_25849; ribonucleoside-diphosphate reductase beta chain: nrdF, nrdB.
(6) dCDP <=> dCTP. ATP + dCDP <=> ADP + dCTP (R02326, EC 2.7.4.6). Catalysed by nucleoside-diphosphate kinase: ndk.
(7) New starting compound: UDP <=> dUDP. dUDP + Thioredoxin disulfide + H2O <=> Thioredoxin + UDP (R02018, EC 1.17.4.1). Catalysed by ribonucleoside-diphosphate reductase alpha chain: O3M_06220, O3M_08260, O3M_25849; ribonucleoside-diphosphate reductase beta chain: nrdF, nrdB.
(8) dUDP <=> dUTP. ATP + dUDP <=> ADP + dUTP (R02331, EC 2.7.4.6). Catalysed by nucleoside-diphosphate kinase: ndk.

[Reaction sequence 22]
(1) Oxaloacetate <=> Phosphoenolpyruvate. ATP + Oxaloacetate <=> ADP + Phosphoenolpyruvate + CO2 (R00341, EC 4.1.1.49). Catalysed by phosphoenolpyruvate carboxykinase (ATP): O3M_02100.
(2) Phosphoenolpyruvate <=> 2-Phospho-D-glycerate. Reaction R00658 (eno), as in step 9 of reaction sequence 11.
(3) 2-Phospho-D-glycerate <=> 3-Phospho-D-glycerate. Reaction R01518 (gpmA, O3M_00795, O3M_21470), as in step 8 of reaction sequence 11.
(4) 3-Phospho-D-glycerate <=> 3-Phospho-D-glyceroyl phosphate. Reaction R01512 (pgk), as in step 7 of reaction sequence 11.
(5) 3-Phospho-D-glyceroyl phosphate <=> D-Glyceraldehyde 3-phosphate. Reaction R01061 (gapA, O3M_13380), as in step 6 of reaction sequence 11.
(6) D-Glyceraldehyde 3-phosphate <=> Glycerone phosphate. Reaction R01015 (tpiA), as in step 5 of reaction sequence 11.
(7) Glycerone phosphate + D-Glyceraldehyde 3-phosphate <=> D-Fructose 1,6-bisphosphate. Reaction R01068 (O3M_04890, O3M_08925), as in step 4 of reaction sequence 11.
(8) D-Fructose 1,6-bisphosphate <=> D-Fructose 6-phosphate. D-Fructose 1,6-bisphosphate + H2O <=> D-Fructose 6-phosphate + Orthophosphate (R00762, EC 3.1.3.11). Catalysed by fructose-1,6-bisphosphatase II: O3M_04840, glpX (O3M_24160); fructose-1,6-bisphosphatase I: O3M_22385.

[Reaction sequence 23 (genes listed for only part of it)]
(1) trans-Cinnamate <=> cis-3-(3-Carboxyethenyl)-3,5-cyclohexadiene-1,2-diol. trans-Cinnamate + Oxygen + NADH + H+ <=> cis-3-(3-Carboxyethenyl)-3,5-cyclohexadiene-1,2-diol + NAD+ (R06783, EC 1.14.12.19). Catalysed by 3-phenylpropionate/trans-cinnamate dioxygenase ferredoxin reductase component: O3M_06750; 3-phenylpropionate/trans-cinnamate dioxygenase subunit alpha: O3M_06770; 3-phenylpropionate/trans-cinnamate dioxygenase subunit beta: O3M_06765; 3-phenylpropionate/trans-cinnamate dioxygenase ferredoxin component: O3M_06760.
(2) cis-3-(3-Carboxyethenyl)-3,5-cyclohexadiene-1,2-diol <=> trans-2,3-Dihydroxycinnamate. cis-3-(3-Carboxyethenyl)-3,5-cyclohexadiene-1,2-diol + NAD+ <=> trans-2,3-Dihydroxycinnamate + NADH + H+ (R06785, EC 1.3.1.87). Catalysed by 2,3-dihydroxy-2,3-dihydrophenylpropionate dehydrogenase: O3M_06755.
(3) From the substrate of step 1: trans-Cinnamate <=> trans-3-Hydroxycinnamate. Reaction R06781. No gene is listed for this step.
(4) trans-3-Hydroxycinnamate <=> trans-2,3-Dihydroxycinnamate. trans-3-Hydroxycinnamate + Oxygen + NADH + H+ <=> trans-2,3-Dihydroxycinnamate + H2O + NAD+ (R06787, EC 1.14.13.127). Catalysed by 3-(3-hydroxy-phenyl)propionate hydroxylase: mhpA (O3M_19725).
(5) trans-2,3-Dihydroxycinnamate <=> 2-Hydroxy-6-ketononatrienedioate. trans-2,3-Dihydroxycinnamate + Oxygen <=> 2-Hydroxy-6-ketononatrienedioate (R06788, EC 1.13.11.16). Catalysed by 2,3-dihydroxyphenylpropionate 1,2-dioxygenase: mhpB (O3M_19720).
(6) 2-Hydroxy-6-ketononatrienedioate <=> 2-Hydroxy-2,4-pentadienoate. 2-Hydroxy-6-ketononatrienedioate + H2O <=> 2-Hydroxy-2,4-pentadienoate + Fumarate (R06789, EC 3.7.1.14). Catalysed by 2-hydroxy-6-oxonona-2,4-dienedioate hydrolase: O3M_19715.
(7) 2-Hydroxy-2,4-pentadienoate <=> 4-Hydroxy-2-oxopentanoate. 2-Hydroxy-2,4-pentadienoate + H2O <=> 4-Hydroxy-2-oxopentanoate (R02601, EC 4.2.1.80). Catalysed by 2-keto-4-pentenoate hydratase: mhpD (O3M_19710).
(8) 4-Hydroxy-2-oxopentanoate <=> Acetaldehyde. Acetaldehyde + Pyruvate <=> 4-Hydroxy-2-oxopentanoate (R00750, EC 4.1.3.39). Catalysed by 4-hydroxy 2-oxovalerate aldolase: O3M_19700.
(9) Acetaldehyde <=> Acetyl-CoA. Acetaldehyde + CoA + NAD+ <=> Acetyl-CoA + NADH + H+ (R00228, EC 1.2.1.10). Catalysed by aldehyde dehydrogenase: O3M_07220; acetaldehyde dehydrogenase / alcohol dehydrogenase: O3M_14420; acetaldehyde dehydrogenase: O3M_19705.

[Reaction sequence 24]
(1) L-Glutamyl-tRNA(Glu) <=> (S)-4-Amino-5-oxopentanoate. Reaction R04109 (hemA), as in step 2 of reaction sequence 8.
(2) (S)-4-Amino-5-oxopentanoate <=> 5-Aminolevulinate. Reaction R02272 (O3M_20690), as in step 3 of reaction sequence 8.
(3) 5-Aminolevulinate <=> Porphobilinogen. Reaction R00036 (O3M_19630), as in step 4 of reaction sequence 8.
(4) Porphobilinogen <=> Hydroxymethylbilane. Reaction R00084 (hemC), as in step 5 of reaction sequence 8.
(5) Hydroxymethylbilane <=> Uroporphyrinogen III. Reaction R03165 (hemD), as in step 6 of reaction sequence 8.
(6) Uroporphyrinogen III <=> Precorrin 2. 2 S-Adenosyl-L-methionine + Uroporphyrinogen III <=> 2 S-Adenosyl-L-homocysteine + Precorrin 2 (R03194, EC 2.1.1.107). Catalysed by uroporphyrin-III C-methyltransferase / precorrin-2 dehydrogenase / sirohydrochlorin ferrochelatase: cysG (O3M_02270); uroporphyrin-III C-methyltransferase: O3M_24785.
(7) Precorrin 2 <=> Sirohydrochlorin. Precorrin 2 + NAD+ <=> Sirohydrochlorin + NADH + H+ (R03947, EC 1.3.1.76). Catalysed by uroporphyrin-III C-methyltransferase / precorrin-2 dehydrogenase / sirohydrochlorin ferrochelatase: cysG.
(8) Sirohydrochlorin <=> Siroheme. Siroheme + 2 H+ <=> Fe2+ + Sirohydrochlorin (R02864, EC 4.99.1.4). Catalysed by uroporphyrin-III C-methyltransferase / precorrin-2 dehydrogenase / sirohydrochlorin ferrochelatase: cysG.

[Reaction sequence 25]
(1) Chorismate <=> 4-Hydroxybenzoate. Reaction R01302 (ubiC), as in step 1 of reaction sequence 17.
(2) 4-Hydroxybenzoate + all-trans-Polyprenyl diphosphate <=> 4-Hydroxy-3-polyprenylbenzoate. Reaction R05000 (ubiA), as in step 2 of reaction sequence 17.
(3) 4-Hydroxy-3-polyprenylbenzoate <=> 2-Polyprenylphenol. Reaction R04985 (O3M_24570, O3M_05880, O3M_07890), as in step 3 of reaction sequence 17.
(4) 2-Polyprenylphenol <=> 2-Polyprenyl-6-hydroxyphenol. 2-Polyprenylphenol + Prephenate + Acceptor <=> 2-Polyprenyl-6-hydroxyphenol + Phenylpyruvate + CO2 + Reduced acceptor (R13439, EC 1.97.1.15). Catalysed by 2-(all-trans-polyprenyl)phenol 6-hydroxylase (prephenate) UbiU: O3M_03185; 2-(all-trans-polyprenyl)phenol 6-hydroxylase (prephenate) UbiV: O3M_03180.
(5) 2-Polyprenyl-6-hydroxyphenol <=> 2-Polyprenyl-6-methoxyphenol. Reaction R08769 (O3M_08270), as in step 5 of reaction sequence 17.
(6) 2-Polyprenyl-6-methoxyphenol <=> 2-Methoxy-6-all-trans-polyprenyl-1,4-benzoquinol. 2-Polyprenyl-6-methoxyphenol + Prephenate + Acceptor <=> 2-Methoxy-6-all-trans-polyprenyl-1,4-benzoquinol + Phenylpyruvate + CO2 + Reduced acceptor (R13440, EC 1.97.1.15). Catalysed by 2-(all-trans-polyprenyl)phenol 6-hydroxylase (prephenate) UbiU: O3M_03185; 2-(all-trans-polyprenyl)phenol 6-hydroxylase (prephenate) UbiV: O3M_03180.
(7) 2-Methoxy-6-all-trans-polyprenyl-1,4-benzoquinol <=> 5-Methoxy-2-methyl-3-(all-trans-polyprenyl)benzene-1,4-diol. Reaction R09737 (ubiE), as in step 7 of reaction sequence 17.
(8) 5-Methoxy-2-methyl-3-(all-trans-polyprenyl)benzene-1,4-diol <=> 3-Demethylubiquinol. 5-Methoxy-2-methyl-3-(all-trans-polyprenyl)benzene-1,4-diol + Prephenate + Acceptor <=> 3-Demethylubiquinol + Phenylpyruvate + CO2 + Reduced acceptor (R13441, EC 1.97.1.15). Catalysed by 2-(all-trans-polyprenyl)phenol 6-hydroxylase (prephenate) UbiU: O3M_03185; 2-(all-trans-polyprenyl)phenol 6-hydroxylase (prephenate) UbiV: O3M_03180.
(9) 3-Demethylubiquinol <=> Ubiquinol. Reaction R12657 (O3M_08270), as in step 9 of reaction sequence 17.

[Reaction sequence 26]
(1) GTP <=> Formamidopyrimidine nucleoside triphosphate. Reaction R00428 (folE), as in step 1 of reaction sequence 3.
(2) Formamidopyrimidine nucleoside triphosphate <=> 2,5-Diaminopyrimidine nucleoside triphosphate. Reaction R05046 (folE), as in step 2 of reaction sequence 3.
(3) 2,5-Diaminopyrimidine nucleoside triphosphate <=> 2,5-Diamino-6-(5'-triphosphoryl-3',4'-trihydroxy-2'-oxopentyl)-amino-4-oxopyrimidine. Reaction R05048 (folE), as in step 3 of reaction sequence 3.
(4) 2,5-Diamino-6-(5'-triphosphoryl-3',4'-trihydroxy-2'-oxopentyl)-amino-4-oxopyrimidine <=> 7,8-Dihydroneopterin 3'-triphosphate. Reaction R04639 (folE), as in step 4 of reaction sequence 3.
(5) 7,8-Dihydroneopterin 3'-triphosphate <=> 6-Carboxy-5,6,7,8-tetrahydropterin. 7,8-Dihydroneopterin 3'-triphosphate + H2O <=> 6-Carboxy-5,6,7,8-tetrahydropterin + Acetaldehyde + Triphosphate (R09959, EC 4.1.2.50). Catalysed by 6-pyruvoyltetrahydropterin/6-carboxytetrahydropterin synthase: O3M_05740.
(6) 6-Carboxy-5,6,7,8-tetrahydropterin <=> 7-Carboxy-7-carbaguanine. 6-Carboxy-5,6,7,8-tetrahydropterin <=> 7-Carboxy-7-carbaguanine + Ammonia (R10002, EC 4.3.99.3). Catalysed by 7-carboxy-7-deazaguanine synthase: O3M_05680.
(7) 7-Carboxy-7-carbaguanine <=> 7-Cyano-7-carbaguanine. 2 ATP + Ammonia + 7-Carboxy-7-carbaguanine <=> 2 AMP + 2 Diphosphate + 7-Cyano-7-carbaguanine (R09978, EC 6.3.4.20). Catalysed by 7-cyano-7-deazaguanine synthase: O3M_19245.
(8) 7-Cyano-7-carbaguanine <=> 7-Aminomethyl-7-carbaguanine. 7-Aminomethyl-7-carbaguanine + 2 NADP+ <=> 7-Cyano-7-carbaguanine + 2 NADPH + 2 H+ (R07605, EC 1.7.1.13). Catalysed by 7-cyano-7-deazaguanine reductase: queF (O3M_05570).

[Reaction sequence 27 (genes listed for only part of it)]
(1) Oxaloacetate + Propanoyl-CoA <=> 2-Methylcitrate. 2-Methylcitrate + CoA <=> Propanoyl-CoA + Oxaloacetate + H2O (R00931, EC 2.3.3.5). Catalysed by 2-methylcitrate synthase: O3M_19795.
(2) 2-Methylcitrate <=> 2-Methyl-trans-aconitate. Reaction R11263. No gene is listed for this step.
(3) 2-Methyl-trans-aconitate <=> (Z)-But-2-ene-1,2,3-tricarboxylate. Reaction R11264. No gene is listed for this step.
* Alternative to steps 2-3: 2-Methylcitrate <=> (Z)-But-2-ene-1,2,3-tricarboxylate. 2-Methylcitrate <=> (Z)-But-2-ene-1,2,3-tricarboxylate + H2O (R04424, EC 4.2.1.79). Catalysed by 2-methylcitrate dehydratase: prpD (O3M_19790).
(4) (Z)-But-2-ene-1,2,3-tricarboxylate <=> (2S,3R)-3-Hydroxybutane-1,2,3-tricarboxylate. (2S,3R)-3-Hydroxybutane-1,2,3-tricarboxylate <=> (Z)-But-2-ene-1,2,3-tricarboxylate + H2O (R04425, EC 4.2.1.99). Catalysed by aconitate hydratase 2 / 2-methylisocitrate dehydratase: O3M_20875; aconitate hydratase A / 2-methylisocitrate dehydratase: O3M_13935.
(5) (2S,3R)-3-Hydroxybutane-1,2,3-tricarboxylate <=> Succinate. (2S,3R)-3-Hydroxybutane-1,2,3-tricarboxylate <=> Pyruvate + Succinate (R00409, EC 4.1.3.30). Catalysed by isocitrate/methylisocitrate lyase: O3M_23725; methylisocitrate lyase: prpB (O3M_19800).
(6) Succinate <=> Fumarate. Reaction R02164 (sdhA, sdhB, sdhC, sdhD, O3M_22765, O3M_22770, O3M_22775, O3M_22780), as in step 8 of reaction sequence 4.
(7) Fumarate <=> (S)-Malate. Reaction R01082 (O3M_11825, O3M_12140, O3M_23185, fumC, O3M_04845), as in step 9 of reaction sequence 4.
(8) (S)-Malate <=> Oxaloacetate. Reaction R00342 (O3M_02830), as in step 10 of reaction sequence 4. Alternatively: Reaction R00361 (O3M_08345), as in step 10 of reaction sequence 4.

[Reaction sequence 28]
(1) Phosphoenolpyruvate + D-Erythrose 4-phosphate <=> 2-Dehydro-3-deoxy-D-arabino-heptonate 7-phosphate. Phosphoenolpyruvate + D-Erythrose 4-phosphate + H2O <=> 2-Dehydro-3-deoxy-D-arabino-heptonate 7-phosphate + Orthophosphate (R01826, EC 2.5.1.54). Catalysed by 3-deoxy-7-phosphoheptulonate synthase: O3M_06470, O3M_11675, O3M_17880.
(2) 2-Dehydro-3-deoxy-D-arabino-heptonate 7-phosphate <=> 3-Dehydroquinate. 2-Dehydro-3-deoxy-D-arabino-heptonate 7-phosphate <=> 3-Dehydroquinate + Orthophosphate (R03083, EC 4.2.3.4). Catalysed by 3-dehydroquinate synthase: aroB (O3M_02170).
(3) 3-Dehydroquinate <=> 3-Dehydroshikimate. 3-Dehydroquinate <=> 3-Dehydroshikimate + H2O (R03084, EC 4.2.1.10). Catalysed by 3-dehydroquinate dehydratase I: aroD (O3M_11735).
(4) 3-Dehydroshikimate <=> Shikimate. Shikimate + NADP+ <=> 3-Dehydroshikimate + NADPH + H+ (R02413, EC 1.1.1.25, 1.1.1.282). Catalysed by shikimate dehydrogenase: aroE (O3M_02640); quinate/shikimate dehydrogenase: O3M_11740.
(5) Shikimate <=> Shikimate 3-phosphate. ATP + Shikimate <=> ADP + Shikimate 3-phosphate (R02412, EC 2.7.1.71). Catalysed by shikimate kinase: aroK (O3M_02165), aroL (O3M_19555).
(6) Shikimate 3-phosphate <=> 5-O-(1-Carboxyvinyl)-3-phosphoshikimate. Phosphoenolpyruvate + Shikimate 3-phosphate <=> Orthophosphate + 5-O-(1-Carboxyvinyl)-3-phosphoshikimate (R03460, EC 2.5.1.19). Catalysed by 3-phosphoshikimate 1-carboxyvinyltransferase: O3M_16785.
(7) 5-O-(1-Carboxyvinyl)-3-phosphoshikimate <=> Chorismate. 5-O-(1-Carboxyvinyl)-3-phosphoshikimate <=> Chorismate + Orthophosphate (R01714, EC 4.2.3.5). Catalysed by chorismate synthase: O3M_07800.

[Reaction sequence 29]
(1) D-Erythrose 4-phosphate <=> 4-Phospho-D-erythronate. D-Erythrose 4-phosphate + NAD+ + H2O <=> 4-Phospho-D-erythronate + NADH + H+ (R01825, EC 1.2.1.72). Catalysed by D-erythrose 4-phosphate dehydrogenase: O3M_04880.
(2) 4-Phospho-D-erythronate <=> 2-Oxo-3-hydroxy-4-phosphobutanoate. 4-Phospho-D-erythronate + NAD+ <=> 2-Oxo-3-hydroxy-4-phosphobutanoate + NADH + H+ (R04210, EC 1.1.1.290). Catalysed by erythronate-4-phosphate dehydrogenase: O3M_07845.
(3) 2-Oxo-3-hydroxy-4-phosphobutanoate <=> O-Phospho-4-hydroxy-L-threonine. O-Phospho-4-hydroxy-L-threonine + 2-Oxoglutarate <=> 2-Oxo-3-hydroxy-4-phosphobutanoate + L-Glutamate (R05085, EC 2.6.1.52). Catalysed by phosphoserine aminotransferase: O3M_16790.
(4) O-Phospho-4-hydroxy-L-threonine <=> 2-Amino-3-oxo-4-phosphonooxybutyrate. O-Phospho-4-hydroxy-L-threonine + NAD+ <=> 2-Amino-3-oxo-4-phosphonooxybutyrate + NADH + H+ (R05681, EC 1.1.1.262). Catalysed by 4-hydroxythreonine-4-phosphate dehydrogenase: pdxA (O3M_21185).
(5) 2-Amino-3-oxo-4-phosphonooxybutyrate <=> 3-Amino-2-oxopropyl phosphate. 2-Amino-3-oxo-4-phosphonooxybutyrate <=> 3-Amino-2-oxopropyl phosphate + CO2 (R07406, EC 1.1.1.262). Catalysed by 4-hydroxythreonine-4-phosphate dehydrogenase: pdxA.
(6) 3-Amino-2-oxopropyl phosphate <=> Pyridoxine phosphate. 3-Amino-2-oxopropyl phosphate + 1-Deoxy-D-xylulose 5-phosphate <=> Pyridoxine phosphate + Orthophosphate + 2 H2O (R05838, EC 2.6.99.2). Catalysed by pyridoxine 5-phosphate synthase: O3M_06635.
(7) Pyridoxine phosphate <=> Pyridoxal phosphate. Pyridoxine phosphate + Oxygen <=> Hydrogen peroxide + Pyridoxal phosphate (R00278, EC 1.4.3.5). Catalysed by pyridoxamine 5'-phosphate oxidase: O3M_12005.

[Reaction sequence 30]
(1) L-Lysine <=> Cadaverine. L-Lysine <=> Cadaverine + CO2 (R00462, EC 4.1.1.18). Catalysed by lysine decarboxylase: O3M_20540, O3M_23135.
(2) Cadaverine <=> 5-Aminopentanal. Cadaverine + 2-Oxoglutarate <=> 5-Aminopentanal + L-Glutamate (R12214, EC 2.6.1.82). Catalysed by putrescine aminotransferase: O3M_03630.
(3) 5-Aminopentanal <=> 5-Aminopentanoate. 5-Aminopentanal + NAD+ + H2O <=> 5-Aminopentanoate + NADH + H+ (R12215, EC 1.2.1.19). Catalysed by aminobutyraldehyde dehydrogenase: O3M_13240.
(4) 5-Aminopentanoate <=> 5-Oxopentanoate. 5-Aminopentanoate + 2-Oxoglutarate <=> 5-Oxopentanoate + L-Glutamate (R02274, EC 2.6.1.48). Catalysed by 4-aminobutyrate aminotransferase / (S)-3-amino-2-methylpropionate transaminase / 5-aminovalerate transaminase: O3M_06285.
(5) 5-Oxopentanoate <=> Glutarate. 5-Oxopentanoate + NAD+ + H2O <=> Glutarate + NADH + H+ (R02401, EC 1.2.1.20). Catalysed by succinate-semialdehyde dehydrogenase / glutarate-semialdehyde dehydrogenase: gabD (O3M_06290).
(6) Glutarate + 2-Oxoglutarate <=> (S)-2-Hydroxyglutarate + Succinate. Glutarate + 2-Oxoglutarate + Oxygen <=> (S)-2-Hydroxyglutarate + Succinate + CO2 (R12216, EC 1.14.11.64). Catalysed by glutarate dioxygenase: O3M_06300.
(7) (S)-2-Hydroxyglutarate <=> 2-Oxoglutarate. (S)-2-Hydroxyglutarate + Quinone <=> 2-Oxoglutarate + Hydroquinone (R12217, EC 1.1.5.13). Catalysed by (S)-2-hydroxyglutarate dehydrogenase: O3M_06295.

Name of this pathway: Metabolic pathways - Escherichia coli O104:H4 2009EL-2050 (EAEC)
KEGG pathway esm01100
